Metabolic pathways - Shewanella putrefaciens CN-32 (part 5 of 8)
KEGG pathway spc01100
Organism: Shewanella putrefaciens CN-32 (Prokaryotes > Bacteria > other Gammaproteobacteria > Shewanella)
Genes are placed on KEGG's reference pathway by orthology. The organism may not use every step.

PreQ1 biosynthesis, GTP => 7-Aminomethyl-7-deazaguanine (module M00988, partly present)
(4) 2,5-Diamino-6-(5'-triphosphoryl-3',4'-trihydroxy-2'-oxopentyl)-amino-4-oxopyrimidine <=> 7,8-Dihydroneopterin 3'-triphosphate. Reaction R04639 (Sputcn32_0458), as in step 4 of module M00126.
(5) 7,8-Dihydroneopterin 3'-triphosphate <=> 6-Carboxy-5,6,7,8-tetrahydropterin. Reaction R09959. No gene is listed for this step.
(6) 6-Carboxy-5,6,7,8-tetrahydropterin <=> 7-Carboxy-7-carbaguanine. 6-Carboxy-5,6,7,8-tetrahydropterin <=> 7-Carboxy-7-carbaguanine + Ammonia (R10002, EC 4.3.99.3). Catalysed by 7-carboxy-7-deazaguanine synthase: Sputcn32_1855.
(7) 7-Carboxy-7-carbaguanine <=> 7-Cyano-7-carbaguanine. 2 ATP + Ammonia + 7-Carboxy-7-carbaguanine <=> 2 AMP + 2 Diphosphate + 7-Cyano-7-carbaguanine (R09978, EC 6.3.4.20). Catalysed by 7-cyano-7-deazaguanine synthase: Sputcn32_1854.
(8) 7-Cyano-7-carbaguanine <=> 7-Aminomethyl-7-carbaguanine. 7-Aminomethyl-7-carbaguanine + 2 NADP+ <=> 7-Cyano-7-carbaguanine + 2 NADPH + 2 H+ (R07605, EC 1.7.1.13). Catalysed by 7-cyano-7-deazaguanine reductase: Sputcn32_1329.

De novo pyrimidine biosynthesis, glutamine (+ PRPP) => UMP (module M00051, partly present)
(1) L-Glutamine <=> Carbamoyl phosphate. 2 ATP + L-Glutamine + HCO3- + H2O <=> 2 ADP + Orthophosphate + L-Glutamate + Carbamoyl phosphate (R00575, EC 6.3.5.5). Catalysed by carbamoyl-phosphate synthase large subunit: Sputcn32_2939; carbamoyl-phosphate synthase small subunit: Sputcn32_2940.
(2) Carbamoyl phosphate <=> N-Carbamoyl-L-aspartate. Carbamoyl phosphate + L-Aspartate <=> Orthophosphate + N-Carbamoyl-L-aspartate (R01397, EC 2.1.3.2). Catalysed by aspartate carbamoyltransferase catalytic subunit: Sputcn32_1120.
(3) N-Carbamoyl-L-aspartate <=> (S)-Dihydroorotate. (S)-Dihydroorotate + H2O <=> N-Carbamoyl-L-aspartate (R01993, EC 3.5.2.3). Catalysed by dihydroorotase: Sputcn32_2994.
(4) (S)-Dihydroorotate <=> Orotate. (S)-Dihydroorotate + Quinone <=> Orotate + Hydroquinone (R01868, EC 1.3.5.2). Catalysed by dihydroorotate dehydrogenase: Sputcn32_2194.
(5) Orotate + 5-Phospho-alpha-D-ribose 1-diphosphate <=> Orotidine 5'-phosphate. Orotidine 5'-phosphate + Diphosphate <=> Orotate + 5-Phospho-alpha-D-ribose 1-diphosphate (R01870, EC 2.4.2.10). Catalysed by orotate phosphoribosyltransferase: Sputcn32_0457.
(6) Orotidine 5'-phosphate <=> UMP. Orotidine 5'-phosphate <=> UMP + CO2 (R00965, EC 4.1.1.23). Catalysed by orotidine-5'-phosphate decarboxylase: Sputcn32_2038.

Arginine biosynthesis, glutamate => acetylcitrulline => arginine (module M00845, partly present)
(1) L-Glutamate <=> N-Acetyl-L-glutamate. Acetyl-CoA + L-Glutamate <=> CoA + N-Acetyl-L-glutamate (R00259, EC 2.3.1.1). Catalysed by amino-acid N-acetyltransferase: Sputcn32_0465.
(2) N-Acetyl-L-glutamate <=> N-Acetyl-L-glutamate 5-phosphate. ATP + N-Acetyl-L-glutamate <=> ADP + N-Acetyl-L-glutamate 5-phosphate (R02649, EC 2.7.2.8). Catalysed by acetylglutamate kinase: Sputcn32_3716.
(3) N-Acetyl-L-glutamate 5-phosphate <=> N-Acetyl-L-glutamate 5-semialdehyde. N-Acetyl-L-glutamate 5-semialdehyde + Orthophosphate + NADP+ <=> N-Acetyl-L-glutamate 5-phosphate + NADPH + H+ (R03443, EC 1.2.1.38). Catalysed by N-acetyl-gamma-glutamyl-phosphate reductase: Sputcn32_3717.
(4) N-Acetyl-L-glutamate 5-semialdehyde <=> N-Acetylornithine. N-Acetylornithine + 2-Oxoglutarate <=> N-Acetyl-L-glutamate 5-semialdehyde + L-Glutamate (R02283, EC 2.6.1.11). Catalysed by acetylornithine/N-succinyldiaminopimelate aminotransferase: Sputcn32_0645.
(5) N-Acetylornithine + Carbamoyl phosphate <=> N-Acetyl-L-citrulline. Reaction R07245. No gene is listed for this step.
(6) N-Acetyl-L-citrulline <=> L-Citrulline. Reaction R09107. No gene is listed for this step.
(7) L-Citrulline + L-Aspartate <=> N-(L-Arginino)succinate. Reaction R01954 (Sputcn32_3714), as in step 2 of module M00844.
(8) N-(L-Arginino)succinate <=> L-Arginine + Fumarate. Reaction R01086 (Sputcn32_3713), as in step 3 of module M00844.

Pantothenate biosynthesis, valine/L-aspartate => pantothenate (module M00119, partly present)
(1) L-Valine <=> 3-Methyl-2-oxobutanoic acid. Reaction R01214 (Sputcn32_3649), as in step 5 of module M00019.
(2) 3-Methyl-2-oxobutanoic acid <=> 2-Dehydropantoate. 5,10-Methylenetetrahydrofolate + 3-Methyl-2-oxobutanoic acid + H2O <=> Tetrahydrofolate + 2-Dehydropantoate (R01226, EC 2.1.2.11). Catalysed by 3-methyl-2-oxobutanoate hydroxymethyltransferase: Sputcn32_3132.
(3) 2-Dehydropantoate <=> (R)-Pantoate. (R)-Pantoate + NADP+ <=> 2-Dehydropantoate + NADPH + H+ (R02472, EC 1.1.1.169). Catalysed by 2-dehydropantoate 2-reductase: Sputcn32_0816.
(4) New starting compound: L-Aspartate <=> beta-Alanine. L-Aspartate <=> beta-Alanine + CO2 (R00489, EC 4.1.1.11). Catalysed by aspartate 1-decarboxylase: Sputcn32_1469.
(5) (R)-Pantoate + beta-Alanine <=> Pantothenate. ATP + (R)-Pantoate + beta-Alanine <=> AMP + Diphosphate + Pantothenate (R02473, EC 6.3.2.1). Catalysed by pantoate--beta-alanine ligase: Sputcn32_3133.

ADP-LDmanHep biosynthesis, sedoheptulose-7P => ADP-LDmanHep (module M00064, partly present)
(1) Sedoheptulose 7-phosphate <=> D-glycero-beta-D-manno-Heptose 7-phosphate (R05645, EC 5.3.1.28). Catalysed by D-sedoheptulose 7-phosphate isomerase: Sputcn32_3694.
(2) D-glycero-beta-D-manno-Heptose 7-phosphate <=> D-glycero-beta-D-manno-Heptose 1,7-bisphosphate. ATP + D-glycero-beta-D-manno-Heptose 7-phosphate <=> ADP + D-glycero-beta-D-manno-Heptose 1,7-bisphosphate (R05646, EC 2.7.1.167). Catalysed by D-beta-D-heptose 7-phosphate kinase / D-beta-D-heptose 1-phosphate adenosyltransferase: Sputcn32_3069.
(3) D-glycero-beta-D-manno-Heptose 1,7-bisphosphate <=> D-glycero-beta-D-manno-Heptose 1-phosphate. D-glycero-beta-D-manno-Heptose 1,7-bisphosphate + H2O <=> D-glycero-beta-D-manno-Heptose 1-phosphate + Orthophosphate (R05647, EC 3.1.3.82). Catalysed by D-glycero-D-manno-heptose 1,7-bisphosphate phosphatase: Sputcn32_2353.
(4) D-glycero-beta-D-manno-Heptose 1-phosphate <=> ADP-D-glycero-beta-D-manno-heptose. ATP + D-glycero-beta-D-manno-Heptose 1-phosphate <=> Diphosphate + ADP-D-glycero-beta-D-manno-heptose (R05644, EC 2.7.7.70). Catalysed by D-beta-D-heptose 7-phosphate kinase / D-beta-D-heptose 1-phosphate adenosyltransferase: Sputcn32_3069.
(5) ADP-D-glycero-beta-D-manno-heptose <=> ADP-L-glycero-beta-D-manno-heptose. Reaction R05176. No gene is listed for this step.

Arginine succinyltransferase pathway, arginine => glutamate (module M00879, partly present)
(1) L-Arginine <=> N2-Succinyl-L-arginine. Succinyl-CoA + L-Arginine <=> CoA + N2-Succinyl-L-arginine (R00832, EC 2.3.1.109). Catalysed by arginine N-succinyltransferase: Sputcn32_0646.
(2) N2-Succinyl-L-arginine <=> N2-Succinyl-L-ornithine. N2-Succinyl-L-arginine + 2 H2O <=> N2-Succinyl-L-ornithine + CO2 + 2 Ammonia (R04189, EC 3.5.3.23). Catalysed by succinylarginine dihydrolase: Sputcn32_2251.
(3) N2-Succinyl-L-ornithine <=> N-Succinyl-L-glutamate 5-semialdehyde. Reaction R04217. No gene is listed for this step.
(4) N-Succinyl-L-glutamate 5-semialdehyde <=> N-Succinyl-L-glutamate. N-Succinyl-L-glutamate 5-semialdehyde + NAD+ + H2O <=> N-Succinyl-L-glutamate + NADH + H+ (R05049, EC 1.2.1.71). Catalysed by succinylglutamic semialdehyde dehydrogenase: Sputcn32_0647.
(5) N-Succinyl-L-glutamate <=> L-Glutamate. N-Succinyl-L-glutamate + H2O <=> L-Glutamate + Succinate (R00411, EC 3.5.1.96). Catalysed by succinylglutamate desuccinylase: Sputcn32_1884.

Adenine ribonucleotide degradation, AMP => Urate (module M00958, partly present)
(1) AMP <=> IMP. Reaction R00181. No gene is listed for this step.
(2) IMP <=> Inosine. IMP + H2O <=> Inosine + Orthophosphate (R01126, EC 3.1.3.5, 3.1.3.-). Catalysed by 5'-nucleotidase: Sputcn32_2657; 5'-nucleotidase: Sputcn32_1594; 5'/3'-nucleotidase: Sputcn32_2752; 5'-nucleotidase / UDP-sugar diphosphatase: Sputcn32_2311; GMP/IMP 5'-nucleotidase: Sputcn32_3556.
(3) From the substrate of step 1: AMP <=> Adenosine. AMP + H2O <=> Adenosine + Orthophosphate (R00183, EC 3.1.3.5). Catalysed by 5'-nucleotidase: Sputcn32_2657; 5'-nucleotidase: Sputcn32_1594; 5'/3'-nucleotidase: Sputcn32_2752; 5'-nucleotidase / UDP-sugar diphosphatase: Sputcn32_2311.
(4) Adenosine <=> Inosine. Adenosine + H2O <=> Inosine + Ammonia (R01560, EC 3.5.4.4). Catalysed by adenosine deaminase: Sputcn32_3914; purine-nucleoside/S-methyl-5'-thioadenosine phosphorylase / adenosine deaminase: Sputcn32_1023.
(5) Inosine <=> Hypoxanthine. Inosine + Orthophosphate <=> Hypoxanthine + alpha-D-Ribose 1-phosphate (R01863, EC 2.4.2.1). Catalysed by purine-nucleoside phosphorylase: Sputcn32_1657, Sputcn32_2819; purine-nucleoside/S-methyl-5'-thioadenosine phosphorylase / adenosine deaminase: Sputcn32_1023; purine/pyrimidine-nucleoside phosphorylase: Sputcn32_0379.
(6) Hypoxanthine <=> Xanthine. Reaction R01768 or R01769. No gene is listed for this step.
(7) Xanthine <=> Urate. Reaction R02103 or R02107. No gene is listed for this step.

GABA (gamma-Aminobutyrate) shunt (module M00027, partly present)
(1) L-Glutamate <=> 4-Aminobutanoate. Reaction R00261. No gene is listed for this step.
(2) 4-Aminobutanoate <=> Succinate semialdehyde. 4-Aminobutanoate + 2-Oxoglutarate <=> Succinate semialdehyde + L-Glutamate (R01648, EC 2.6.1.19). Catalysed by 4-aminobutyrate aminotransferase / (S)-3-amino-2-methylpropionate transaminase / 5-aminovalerate transaminase: Sputcn32_1100.
(3) Succinate semialdehyde <=> Succinate. Succinate semialdehyde + NAD+ + H2O <=> Succinate + NADH + H+ (R00713, EC 1.2.1.16). Catalysed by succinate-semialdehyde dehydrogenase / glutarate-semialdehyde dehydrogenase: Sputcn32_1099, Sputcn32_2946. Alternatively: Succinate semialdehyde + NADP+ + H2O <=> Succinate + NADPH + H+ (R00714, EC 1.2.1.16, 1.2.1.79). Catalysed by succinate-semialdehyde dehydrogenase / glutarate-semialdehyde dehydrogenase: Sputcn32_1099, Sputcn32_2946.

GABA biosynthesis, prokaryotes, putrescine => GABA (module M00136, partly present)
(1) Putrescine <=> gamma-L-Glutamylputrescine. Reaction R07414. No gene is listed for this step.
(2) gamma-L-Glutamylputrescine <=> gamma-Glutamyl-gamma-aminobutyraldehyde. gamma-L-Glutamylputrescine + H2O + Oxygen <=> gamma-Glutamyl-gamma-aminobutyraldehyde + Ammonia + Hydrogen peroxide (R07415, EC 1.4.3.-). Catalysed by gamma-glutamylputrescine oxidase: Sputcn32_1090, Sputcn32_1098, Sputcn32_2176.
(3) gamma-Glutamyl-gamma-aminobutyraldehyde <=> 4-(L-gamma-Glutamylamino)butanoate. gamma-Glutamyl-gamma-aminobutyraldehyde + NAD+ + H2O <=> 4-(L-gamma-Glutamylamino)butanoate + NADH + H+ (R07417, EC 1.2.1.99). Catalysed by 4-(gamma-glutamylamino)butanal dehydrogenase: Sputcn32_1085. Alternatively: gamma-Glutamyl-gamma-aminobutyraldehyde + NADP+ + H2O <=> 4-(L-gamma-Glutamylamino)butanoate + NADPH + H+ (R07418, EC 1.2.1.99). Catalysed by 4-(gamma-glutamylamino)butanal dehydrogenase: Sputcn32_1085.
(4) 4-(L-gamma-Glutamylamino)butanoate <=> 4-Aminobutanoate. Reaction R07419. No gene is listed for this step.

Isoleucine biosynthesis, pyruvate => 2-oxobutanoate (module M00535, partly present)
(1) Pyruvate <=> (R)-2-Methylmalate. Reaction R07399. No gene is listed for this step.
(2) (R)-2-Methylmalate <=> 2-Methylmaleate. (R)-2-Methylmalate <=> 2-Methylmaleate + H2O (R03896, EC 4.2.1.35). Catalysed by 3-isopropylmalate/(R)-2-methylmalate dehydratase large subunit: Sputcn32_0473; 3-isopropylmalate/(R)-2-methylmalate dehydratase small subunit: Sputcn32_0474.
(3) 2-Methylmaleate <=> D-erythro-3-Methylmalate. 2-Methylmaleate + H2O <=> D-erythro-3-Methylmalate (R03898, EC 4.2.1.35). Catalysed by 3-isopropylmalate/(R)-2-methylmalate dehydratase large subunit: Sputcn32_0473; 3-isopropylmalate/(R)-2-methylmalate dehydratase small subunit: Sputcn32_0474.
(4) D-erythro-3-Methylmalate <=> 2-Oxobutanoate. 2-Oxobutanoate + CO2 + NADH + H+ <=> D-erythro-3-Methylmalate + NAD+ (R00994, EC 1.1.1.85). Catalysed by 3-isopropylmalate dehydrogenase: Sputcn32_0472.

Galactose degradation, Leloir pathway, galactose => alpha-D-glucose-1P (module M00632, partly present)
(1) D-Galactose <=> alpha-D-Galactose (R10619, EC 5.1.3.3). Catalysed by aldose 1-epimerase: Sputcn32_2060, Sputcn32_3250.
(2) alpha-D-Galactose <=> alpha-D-Galactose 1-phosphate. ATP + alpha-D-Galactose <=> ADP + alpha-D-Galactose 1-phosphate (R01092, EC 2.7.1.6). Catalysed by galactokinase: Sputcn32_3249.
(3) alpha-D-Galactose 1-phosphate + UDP-glucose <=> UDP-alpha-D-galactose + D-Glucose 1-phosphate. Reaction R00955. No gene is listed for this step.
(4) UDP-alpha-D-galactose <=> UDP-glucose. Reaction R00291 (Sputcn32_1384), as in step 1 of module M01004.

Dissimilatory nitrate reduction, nitrate => ammonia (module M00530, partly present)
(1) Nitrate <=> Nitrite. Nitrite + Acceptor + H2O <=> Nitrate + Reduced acceptor (R00798, EC 1.7.99.-). Catalysed by nitrate reductase (cytochrome): Sputcn32_1903, Sputcn32_3148; nitrate reductase (cytochrome), electron transfer subunit: Sputcn32_1904, Sputcn32_3151. Alternatively: 2 Ferrocytochrome + Nitrate <=> 2 Ferricytochrome + Nitrite + H2O (R03071, EC 1.9.6.1). Catalysed by nitrate reductase (cytochrome): Sputcn32_1903, Sputcn32_3148.
(2) Nitrite <=> Ammonia. Ammonia + 2 H2O + 6 Ferricytochrome c <=> Nitrite + 6 Ferrocytochrome c + 6 H+ (R05712, EC 1.7.2.2). Catalysed by nitrite reductase (cytochrome c-552): Sputcn32_0685, Nitrite reductase (cytochrome (Sputcn32_3604).

Fatty acid biosynthesis, initiation (module M00082, partly present)
(1) Acetyl-CoA <=> Malonyl-CoA. Reaction R00742. No gene is listed for this step.
(2) Malonyl-CoA <=> Malonyl-[acyl-carrier protein]. Malonyl-CoA + Acyl-carrier protein <=> CoA + Malonyl-[acyl-carrier protein] (R01626, EC 2.3.1.39). Catalysed by [acyl-carrier-protein] S-malonyltransferase: Sputcn32_1581.
(3) From the substrate of step 1: Acetyl-CoA <=> Acetyl-[acyl-carrier protein]. Reaction R01624. No gene is listed for this step.
(4) Acetyl-[acyl-carrier protein] + Malonyl-[acyl-carrier protein] <=> Acetoacetyl-[acp]. Reaction R04355 (Sputcn32_0434, Sputcn32_2445, Sputcn32_0431, Sputcn32_1584), as in step 1 of module M00083.
* Alternative to steps 3-4: Acetyl-CoA + Malonyl-[acyl-carrier protein] <=> Acetoacetyl-[acp]. Acetyl-CoA + Malonyl-[acyl-carrier protein] <=> Acetoacetyl-[acp] + CoA + CO2 (R10707, EC 2.3.1.180). Catalysed by 3-oxoacyl-[acyl-carrier-protein] synthase III: Sputcn32_1580, Sputcn32_2355.

Cysteine biosynthesis, methionine => cysteine (module M00609, partly present)
(1) L-Methionine <=> S-Adenosyl-L-methionine. Reaction R00177 (Sputcn32_0871), as in step 1 of module M00034.
(2) S-Adenosyl-L-methionine <=> S-Adenosyl-L-homocysteine. Reaction R10404. No gene is listed for this step.
(3) S-Adenosyl-L-homocysteine <=> S-Ribosyl-L-homocysteine. S-Adenosyl-L-homocysteine + H2O <=> S-Ribosyl-L-homocysteine + Adenine (R00194, EC 3.2.2.9). Catalysed by adenosylhomocysteine nucleosidase: Sputcn32_1134.
(4) S-Ribosyl-L-homocysteine <=> L-Homocysteine. S-Ribosyl-L-homocysteine <=> (S)-4,5-Dihydroxypentane-2,3-dione + L-Homocysteine (R01291, EC 4.4.1.21). Catalysed by S-ribosylhomocysteine lyase: Sputcn32_0938.
(5) L-Homocysteine <=> L-Cystathionine. Reaction R10305. No gene is listed for this step.
(6) L-Cystathionine <=> L-Cysteine. Reaction R01001. No gene is listed for this step.

Thiamine salvage pathway, HMP/HET => TMP (module M00899, partly present)
(1) 5-(2-Hydroxyethyl)-4-methylthiazole <=> 4-Methyl-5-(2-phosphooxyethyl)thiazole. Reaction R04448. No gene is listed for this step.
(2) New starting compound: 4-Amino-5-hydroxymethyl-2-methylpyrimidine <=> 4-Amino-2-methyl-5-(phosphooxymethyl)pyrimidine. ATP + 4-Amino-5-hydroxymethyl-2-methylpyrimidine <=> ADP + 4-Amino-2-methyl-5-(phosphooxymethyl)pyrimidine (R03471, EC 2.7.1.49). Catalysed by hydroxymethylpyrimidine kinase / phosphomethylpyrimidine kinase / thiamine-phosphate diphosphorylase: Sputcn32_1923.
(3) 4-Amino-2-methyl-5-(phosphooxymethyl)pyrimidine <=> 4-Amino-5-hydroxymethyl-2-methylpyrimidine diphosphate. Reaction R04509 (Sputcn32_1923), as in step 7 of module M00127.
(4) 4-Amino-5-hydroxymethyl-2-methylpyrimidine diphosphate + 4-Methyl-5-(2-phosphooxyethyl)thiazole <=> Thiamin monophosphate. 4-Amino-5-hydroxymethyl-2-methylpyrimidine diphosphate + 4-Methyl-5-(2-phosphooxyethyl)thiazole <=> Diphosphate + Thiamin monophosphate (R03223, EC 2.5.1.3). Catalysed by hydroxymethylpyrimidine kinase / phosphomethylpyrimidine kinase / thiamine-phosphate diphosphorylase: Sputcn32_1923.

C10-C20 isoprenoid biosynthesis, bacteria (module M00364, partly present)
(1) Dimethylallyl diphosphate + Isopentenyl diphosphate <=> Geranyl diphosphate. Dimethylallyl diphosphate + Isopentenyl diphosphate <=> Diphosphate + Geranyl diphosphate (R01658, EC 2.5.1.1). Catalysed by farnesyl diphosphate synthase: Sputcn32_1276.
(2) Geranyl diphosphate + Isopentenyl diphosphate <=> trans,trans-Farnesyl diphosphate. Geranyl diphosphate + Isopentenyl diphosphate <=> Diphosphate + trans,trans-Farnesyl diphosphate (R02003, EC 2.5.1.10). Catalysed by farnesyl diphosphate synthase: Sputcn32_1276.
(3) trans,trans-Farnesyl diphosphate + Isopentenyl diphosphate <=> Geranylgeranyl diphosphate. Reaction R02061. No gene is listed for this step.

Glycogen degradation, glycogen => glucose-6P (module M00855, partly present)
(1) Starch <=> D-Glucose 1-phosphate. Starch + Orthophosphate <=> Amylose + D-Glucose 1-phosphate (R02111, EC 2.4.1.1). Catalysed by glycogen phosphorylase: Sputcn32_1250; 4-alpha-glucanotransferase: Sputcn32_1247.
(2) D-Glucose 1-phosphate <=> D-Glucose 6-phosphate (R08639, EC 5.4.2.2). Catalysed by phosphoglucomutase: Sputcn32_1882.

Guanine ribonucleotide degradation, GMP => Urate (module M00959, partly present)
(1) GMP <=> Guanosine. GMP + H2O <=> Guanosine + Orthophosphate (R01227, EC 3.1.3.5, 3.1.3.-). Catalysed by 5'-nucleotidase: Sputcn32_2657; 5'-nucleotidase: Sputcn32_1594; 5'/3'-nucleotidase: Sputcn32_2752; 5'-nucleotidase / UDP-sugar diphosphatase: Sputcn32_2311; GMP/IMP 5'-nucleotidase: Sputcn32_3556.
(2) Guanosine <=> Guanine. Guanosine + Orthophosphate <=> Guanine + alpha-D-Ribose 1-phosphate (R02147, EC 2.4.2.1). Catalysed by purine-nucleoside phosphorylase: Sputcn32_1657, Sputcn32_2819; purine-nucleoside/S-methyl-5'-thioadenosine phosphorylase / adenosine deaminase: Sputcn32_1023; purine/pyrimidine-nucleoside phosphorylase: Sputcn32_0379.
(3) Guanine <=> Xanthine. Reaction R01676. No gene is listed for this step.
(4) Xanthine <=> Urate. Reaction R02103 or R02107. No gene is listed for this step.

GDP-DDmanHep biosynthesis, sedoheptulose-7P => GDP-DDmanHep (module M01028, partly present)
(1) Sedoheptulose 7-phosphate <=> D-glycero-alpha-D-manno-Heptose 7-phosphate (R09769, EC 5.3.1.28). Catalysed by D-sedoheptulose 7-phosphate isomerase: Sputcn32_3694.
(2) D-glycero-alpha-D-manno-Heptose 7-phosphate <=> D-glycero-alpha-D-manno-Heptose 1,7-bisphosphate. Reaction R09770. No gene is listed for this step.
(3) D-glycero-alpha-D-manno-Heptose 1,7-bisphosphate <=> D-glycero-alpha-D-manno-Heptose 1-phosphate. D-glycero-alpha-D-manno-Heptose 1,7-bisphosphate + H2O <=> D-glycero-alpha-D-manno-Heptose 1-phosphate + Orthophosphate (R09771, EC 3.1.3.83). Catalysed by D-glycero-D-manno-heptose 1,7-bisphosphate phosphatase: Sputcn32_2353.
(4) D-glycero-alpha-D-manno-Heptose 1-phosphate <=> GDP-D-glycero-alpha-D-manno-heptose. Reaction R09772. No gene is listed for this step.

Further reactions
* 3-Hydroxypropionyl-CoA <=> Propenoyl-CoA. 3-Hydroxypropionyl-CoA <=> Propenoyl-CoA + H2O (R03045, EC 4.2.1.17). Catalysed by 3-hydroxyacyl-CoA dehydrogenase / enoyl-CoA hydratase / 3-hydroxybutyryl-CoA epimerase: Sputcn32_2459; 3-hydroxyacyl-CoA dehydrogenase / enoyl-CoA hydratase / 3-hydroxybutyryl-CoA epimerase / enoyl-CoA isomerase: Sputcn32_0013.
* Propenoyl-CoA <=> Propanoyl-CoA. Propanoyl-CoA + NADP+ <=> Propenoyl-CoA + NADPH + H+ (R00919, EC 1.3.1.-). Catalysed by acrylyl-CoA reductase (NADPH): Sputcn32_3530.
* Acetaldehyde <=> Acetyl-CoA. Acetaldehyde + CoA + NAD+ <=> Acetyl-CoA + NADH + H+ (R00228, EC 1.2.1.10). Catalysed by acetaldehyde dehydrogenase / alcohol dehydrogenase: Sputcn32_1811.
* Propanal <=> Propanoyl-CoA. Propanal + NAD+ + CoA <=> Propanoyl-CoA + NADH + H+ (R09097, EC 1.2.1.87). Catalysed by propionaldehyde dehydrogenase: Sputcn32_0199.
* 3-Oxo-OPC8-CoA <=> OPC6-CoA. OPC6-CoA + Acetyl-CoA <=> CoA + 3-Oxo-OPC8-CoA (R07891, EC 2.3.1.16). Catalysed by acetyl-CoA acyltransferase: Sputcn32_0012, Sputcn32_2460.
* 3-Oxo-OPC6-CoA <=> OPC4-CoA. OPC4-CoA + Acetyl-CoA <=> CoA + 3-Oxo-OPC6-CoA (R07895, EC 2.3.1.16). Catalysed by acetyl-CoA acyltransferase: Sputcn32_0012, Sputcn32_2460.
* 3-Oxo-OPC4-CoA <=> (+)-7-Isojasmonic acid CoA. (+)-7-Isojasmonic acid CoA + Acetyl-CoA <=> CoA + 3-Oxo-OPC4-CoA (R07899, EC 2.3.1.16). Catalysed by acetyl-CoA acyltransferase: Sputcn32_0012, Sputcn32_2460.
* 2-Oxoglutarate <=> L-Glutamate. L-Glutamate + NADP+ + H2O <=> 2-Oxoglutarate + Ammonia + NADPH + H+ (R00248, EC 1.4.1.13). Catalysed by glutamate synthase (NADPH) large chain: Sputcn32_1136; glutamate synthase (NADPH) small chain: Sputcn32_1135.
* trans-Anhydromevalonate 5-phosphate <=> Isopentenyl phosphate. trans-Anhydromevalonate 5-phosphate <=> Isopentenyl phosphate + CO2 (R12895, EC 4.1.1.126). Catalysed by flavin prenyltransferase: Sputcn32_0828.
* Phosphoenolpyruvate <=> Pyruvate. ATP + Pyruvate <=> ADP + Phosphoenolpyruvate (R00200, EC 2.7.1.40). Catalysed by pyruvate kinase: Sputcn32_1864.
* 5-Aminopentanoate <=> 5-Oxopentanoate. 5-Aminopentanoate + 2-Oxoglutarate <=> 5-Oxopentanoate + L-Glutamate (R02274, EC 2.6.1.48). Catalysed by 4-aminobutyrate aminotransferase / (S)-3-amino-2-methylpropionate transaminase / 5-aminovalerate transaminase: Sputcn32_1100.
* 5-Oxopentanoate <=> Glutarate. 5-Oxopentanoate + NAD+ + H2O <=> Glutarate + NADH + H+ (R02401, EC 1.2.1.20). Catalysed by succinate-semialdehyde dehydrogenase / glutarate-semialdehyde dehydrogenase: Sputcn32_1099, Sputcn32_2946.
* Hydrogenobyrinate a,c diamide <=> Cob(II)yrinate a,c diamide. Hydrogenobyrinate a,c diamide + Cobalt ion + ATP + H2O <=> Cob(II)yrinate a,c diamide + Orthophosphate + ADP + H+ (R05227, EC 6.6.1.2). Catalysed by cobaltochelatase CobN: Sputcn32_2340.
* Uridine <=> alpha-D-Ribose 1-phosphate. Uridine + Orthophosphate <=> Uracil + alpha-D-Ribose 1-phosphate (R01876, EC 2.4.2.2, 2.4.2.3). Catalysed by uridine phosphorylase: Sputcn32_0543, Sputcn32_3488; purine/pyrimidine-nucleoside phosphorylase: Sputcn32_0379.
* 5-Carboxy-2-pentenoyl-CoA <=> (3S)-3-Hydroxyadipyl-CoA. 5-Carboxy-2-pentenoyl-CoA + H2O <=> (3S)-3-Hydroxyadipyl-CoA (R06942, EC 4.2.1.17). Catalysed by 3-hydroxyacyl-CoA dehydrogenase / enoyl-CoA hydratase / 3-hydroxybutyryl-CoA epimerase: Sputcn32_2459; 3-hydroxyacyl-CoA dehydrogenase / enoyl-CoA hydratase / 3-hydroxybutyryl-CoA epimerase / enoyl-CoA isomerase: Sputcn32_0013.
* (3S)-3-Hydroxyadipyl-CoA <=> 3-Oxoadipyl-CoA. (3S)-3-Hydroxyadipyl-CoA + NAD+ <=> 3-Oxoadipyl-CoA + NADH + H+ (R06941, EC 1.1.1.35). Catalysed by 3-hydroxyacyl-CoA dehydrogenase / enoyl-CoA hydratase / 3-hydroxybutyryl-CoA epimerase: Sputcn32_2459; 3-hydroxyacyl-CoA dehydrogenase / enoyl-CoA hydratase / 3-hydroxybutyryl-CoA epimerase / enoyl-CoA isomerase: Sputcn32_0013.
* 3-Oxoadipyl-CoA <=> Succinyl-CoA. Succinyl-CoA + Acetyl-CoA <=> CoA + 3-Oxoadipyl-CoA (R00829, EC 2.3.1.16). Catalysed by acetyl-CoA acyltransferase: Sputcn32_0012, Sputcn32_2460.
* Coproporphyrin III <=> Fe-coproporphyrin III. Fe-coproporphyrin III + 2 H+ <=> Coproporphyrin III + Fe2+ (R11329, EC 4.99.1.9). Catalysed by protoporphyrin/coproporphyrin ferrochelatase: Sputcn32_2296, Sputcn32_2683.
* 3-Hydroxy-L-kynurenine <=> 3-Hydroxyanthranilate. 3-Hydroxy-L-kynurenine + H2O <=> 3-Hydroxyanthranilate + L-Alanine (R02668, EC 3.7.1.3). Catalysed by kynureninase: Sputcn32_0407.
* D-Mannose 6-phosphate <=> D-Mannose 1-phosphate (R01818, EC 5.4.2.8). Catalysed by phosphomannomutase: Sputcn32_1454.
* Oxaloacetate <=> L-Aspartate. L-Aspartate + 2-Oxoglutarate <=> Oxaloacetate + L-Glutamate (R00355, EC 2.6.1.1). Catalysed by aspartate aminotransferase: Sputcn32_2045.
* Pyruvate <=> L-Alanine. L-Alanine + 2-Oxoglutarate <=> Pyruvate + L-Glutamate (R00258, EC 2.6.1.2). Catalysed by alanine-synthesizing transaminase: Sputcn32_1872.
* Anthraniloyl-CoA <=> 2-Methylquinolin-4-ol. Anthraniloyl-CoA + 2 Malonyl-CoA <=> 2-Methylquinolin-4-ol + 3 CO2 + 3 CoA (R12049, EC 2.3.1.-). Catalysed by acyl carrier protein: Sputcn32_0445, Sputcn32_0446, Sputcn32_1583.
* Indoleglycerol phosphate <=> Indole. Indoleglycerol phosphate <=> Indole + D-Glyceraldehyde 3-phosphate (R02340, EC 4.2.1.20). Catalysed by tryptophan synthase alpha chain: Sputcn32_2408; tryptophan synthase beta chain: Sputcn32_2407.
* Nitric oxide <=> Nitrous oxide. 2 Nitric oxide + 2 Ferrocytochrome c + 2 H+ <=> Nitrous oxide + 2 Ferricytochrome c + H2O (R00294, EC 1.7.2.5). Catalysed by nitric oxide reductase subunit B: Sputcn32_3072.
* Acetate <=> Acetyl-CoA. ATP + Acetate + CoA <=> AMP + Diphosphate + Acetyl-CoA (R00235, EC 6.2.1.1). Catalysed by acetyl-CoA synthetase: Sputcn32_2349.
* 5,10-Methylenetetrahydrofolate <=> 5-Methyltetrahydrofolate. 5-Methyltetrahydrofolate + NAD+ <=> 5,10-Methylenetetrahydrofolate + NADH + H+ (R07168, EC 1.5.1.54). Catalysed by methylenetetrahydrofolate reductase (NADH): Sputcn32_0618.
* Thiamin monophosphate <=> Thiamine. Thiamin monophosphate + H2O <=> Thiamine + Orthophosphate (R02135, EC 3.1.3.1, 3.1.3.100). Catalysed by alkaline phosphatase: Sputcn32_3163; ribosome biogenesis GTPase / thiamine phosphate phosphatase: Sputcn32_3288.
* UDP-N-acetyl-alpha-D-glucosamine <=> UDP-2-acetamido-2,6-dideoxy-beta-L-arabino-hexos-4-ulose. UDP-N-acetyl-alpha-D-glucosamine <=> UDP-2-acetamido-2,6-dideoxy-beta-L-arabino-hexos-4-ulose + H2O (R09697, EC 4.2.1.115). Catalysed by UDP-N-acetylglucosamine 4,6-dehydratase: Sputcn32_2629.
* UDP-N-acetyl-alpha-D-glucosamine <=> UDP-2-acetamido-4-dehydro-2,6-dideoxyglucose. UDP-N-acetyl-alpha-D-glucosamine <=> UDP-2-acetamido-4-dehydro-2,6-dideoxyglucose + H2O (R10266, EC 4.2.1.135). Catalysed by UDP-N-acetylglucosamine 4,6-dehydratase: Sputcn32_2527.
* Starch <=> Maltodextrin. Starch + n H2O <=> (n+1) Maltodextrin (R11261, EC 3.2.1.68). Catalysed by isoamylase: Sputcn32_1249.
* L-Threonine <=> 2-Oxobutanoate. L-Threonine <=> 2-Oxobutanoate + Ammonia (R00996, EC 4.3.1.19). Catalysed by threonine dehydratase: Sputcn32_3611.
* (Gal)1 (GlcNAc)2 (S)1 <=> (Gal)1 (GlcNAc)1 (S)1. G13074 + H2O <=> G01391 + N-Acetyl-D-glucosamine (R07809, EC 3.2.1.52). Catalysed by hexosaminidase: Sputcn32_1075.
* (Gal)1 (GlcNAc)2 (S)2 <=> (Gal)1 (GlcNAc)1 (S)1. G13073 + H2O <=> G01391 + N-Acetyl-D-glucosamine 6-sulfate (R07810, EC 3.2.1.52). Catalysed by hexosaminidase: Sputcn32_1075.
* Ammonia <=> L-Glutamine. ATP + L-Glutamate + Ammonia <=> ADP + Orthophosphate + L-Glutamine (R00253, EC 6.3.1.2). Catalysed by glutamine synthetase: Sputcn32_0412, Sputcn32_1093.
* Pseudaminic acid <=> CMP-pseudaminic acid. Pseudaminic acid + CTP <=> CMP-pseudaminic acid + Diphosphate (R09843, EC 2.7.7.81). Catalysed by pseudaminic acid cytidylyltransferase: Sputcn32_2627.
* (2R)-3-Sulfolactate <=> 3-Sulfopyruvate. (2R)-3-Sulfolactate + NAD+ <=> 3-Sulfopyruvate + NADH + H+ (R07136, EC 1.1.1.37). Catalysed by malate dehydrogenase: Sputcn32_3219.
* 3-Oxopropanoate <=> Acetyl-CoA. 3-Oxopropanoate + CoA + NAD+ <=> Acetyl-CoA + CO2 + NADH + H+ (R00705, EC 1.2.1.18, 1.2.1.27). Catalysed by malonate-semialdehyde dehydrogenase (acetylating) / methylmalonate-semialdehyde dehydrogenase: Sputcn32_1083, Sputcn32_1398.
* 3-Oxopropanoate <=> Acetyl-CoA. 3-Oxopropanoate + CoA + NADP+ <=> Acetyl-CoA + CO2 + NADPH + H+ (R00706, EC 1.2.1.18). Catalysed by malonate-semialdehyde dehydrogenase (acetylating) / methylmalonate-semialdehyde dehydrogenase: Sputcn32_1083, Sputcn32_1398.
* O-Phospho-L-homoserine <=> L-Threonine. O-Phospho-L-homoserine + H2O <=> L-Threonine + Orthophosphate (R01466, EC 4.2.3.1). Catalysed by threonine synthase: Sputcn32_2733.
* Reduced FMN <=> FMN. Reduced FMN + NAD+ <=> FMN + NADH + H+ (R05705, EC 1.5.1.41). Catalysed by NAD(P)H-flavin reductase: Sputcn32_3353.
* L-Ribulose 5-phosphate <=> D-Xylulose 5-phosphate (R05850, EC 5.1.3.4). Catalysed by L-ribulose-5-phosphate 4-epimerase: Sputcn32_2067.
* 1-Dephospho-KDO2-lipid A <=> 1-PEtN-KDO2-lipid A. Phosphatidylethanolamine + 1-Dephospho-KDO2-lipid A <=> Diacylglycerol + 1-PEtN-KDO2-lipid A (R12202, EC 2.7.8.43). Catalysed by lipid A ethanolaminephosphotransferase: Sputcn32_1978, Sputcn32_2097.
* L-Serine <=> Pyruvate. L-Serine <=> Pyruvate + Ammonia (R00220, EC 4.3.1.17, 4.3.1.19). Catalysed by L-serine dehydratase: Sputcn32_2171; threonine dehydratase: Sputcn32_3611.
* 8-Amino-7-(carboxyamino)nonanoate <=> Dethiobiotin. 8-Amino-7-(carboxyamino)nonanoate + ATP <=> Dethiobiotin + ADP + Orthophosphate (R12934, EC 6.3.3.3). Catalysed by dethiobiotin synthetase: Sputcn32_2342.
* S,S-Dimethyl-beta-propiothetin <=> Dimethyl sulfide + Acrylic acid (R02574, EC 4.4.1.3). Catalysed by dimethylpropiothetin dethiomethylase: Sputcn32_3534.
* 1D-myo-Inositol 3-phosphate <=> myo-Inositol. 1D-myo-Inositol 3-phosphate + H2O <=> myo-Inositol + Orthophosphate (R01187, EC 3.1.3.25). Catalysed by myo-inositol-1(or 4)-monophosphatase: Sputcn32_2153.
* L-Arginine <=> Agmatine. L-Arginine <=> Agmatine + CO2 (R00566, EC 4.1.1.19). Catalysed by arginine decarboxylase: Sputcn32_1647.
* (S)-Malate <=> Pyruvate + CO2. (S)-Malate + NADP+ <=> Pyruvate + CO2 + NADPH + H+ (R00216, EC 1.1.1.40). Catalysed by malate dehydrogenase (oxaloacetate-decarboxylating)(NADP+): Sputcn32_0554.
* sn-Glycerol 3-phosphate <=> 1-Acyl-sn-glycerol 3-phosphate. sn-Glycerol 3-phosphate + Acyl-CoA <=> 1-Acyl-sn-glycerol 3-phosphate + CoA (R00851, EC 2.3.1.15). Catalysed by glycerol-3-phosphate O-acyltransferase: Sputcn32_3779.
* 1-Acyl-sn-glycerol 3-phosphate <=> Phosphatidate. Phosphatidate + CoA <=> 1-Acyl-sn-glycerol 3-phosphate + Acyl-CoA (R02241, EC 2.3.1.51). Catalysed by 1-acyl-sn-glycerol-3-phosphate acyltransferase: Sputcn32_3308.
* (S)-1-Pyrroline-5-carboxylate <=> L-Proline. L-Proline + NAD+ <=> (S)-1-Pyrroline-5-carboxylate + NADH + H+ (R01248, EC 1.5.1.2). Catalysed by pyrroline-5-carboxylate reductase: Sputcn32_2688.
* 3-(Methylthio)propanoyl-CoA <=> 3-(Methylthio)acryloyl-CoA. 3-(Methylthio)propanoyl-CoA + Acceptor <=> 3-(Methylthio)acryloyl-CoA + Reduced acceptor (R11130, EC 1.3.99.41). Catalysed by 3-(methylsulfanyl)propanoyl-CoA dehydrogenase: Sputcn32_1589, Sputcn32_2035.
* Prephenate <=> 3-(4-Hydroxyphenyl)pyruvate. Prephenate + NAD+ <=> 3-(4-Hydroxyphenyl)pyruvate + CO2 + NADH + H+ (R01728, EC 1.3.1.12). Catalysed by chorismate mutase / prephenate dehydrogenase: Sputcn32_1173.
* Prephenate <=> L-Arogenate. Oxaloacetate + L-Arogenate <=> L-Aspartate + Prephenate (R01731, EC 2.6.1.57). Catalysed by aromatic-amino-acid transaminase: Sputcn32_1945.
